# Cardiolipin Biosynthesis CL(18:1(11Z)/20:4(5Z,8Z,11Z,14Z)/22:6(4Z,7Z,10Z,13Z,16Z,19Z)/18:1(9Z)) (SMP0070650, PW071666)

Organism: Mus musculus
Category: Metabolic

## Steps
1. NADH + Dihydroxyacetone phosphate + Hydrogen Ion => NAD + Glycerol 3-phosphate; catalysed by Glycerol-3-phosphate dehydrogenase [NAD(+)], cytoplasmic (Gpd1)
2. Glycerol 3-phosphate + cis-Vaccenoyl-CoA => Coenzyme A + LPA(18:1(11Z)/0:0); catalysed by Glycerol-3-phosphate acyltransferase 1, mitochondrial (Gpam)
3. Arachidonyl-CoA + LPA(18:1(11Z)/0:0) => Coenzyme A + PA(18:1(11Z)/20:4(5Z,8Z,11Z,14Z)); catalysed by 1-acyl-sn-glycerol-3-phosphate acyltransferase epsilon (Agpat5)
4. Transport: PA(18:1(11Z)/20:4(5Z,8Z,11Z,14Z)) [Mitochondrial Outer Membrane] => PA(18:1(11Z)/20:4(5Z,8Z,11Z,14Z)) [Mitochondrial Inner Membrane]
5. Cytidine triphosphate + PA(18:1(11Z)/20:4(5Z,8Z,11Z,14Z)) => CDP-DG(18:1(11Z)/20:4(5Z,8Z,11Z,14Z)) + Pyrophosphate; catalysed by Phosphatidate cytidylyltransferase 2 (Cds2); EC 2.7.7.41
6. CDP-DG(18:1(11Z)/20:4(5Z,8Z,11Z,14Z)) + Glycerol 3-phosphate => Cytidine monophosphate + PGP(18:1(11Z)/20:4(5Z,8Z,11Z,14Z)); catalysed by CDP-diacylglycerol--glycerol-3-phosphate 3-phosphatidyltransferase, mitochondrial (Pgs1); EC 2.7.8.5
7. Water + PGP(18:1(11Z)/20:4(5Z,8Z,11Z,14Z)) => PG(18:1(11Z)/20:4(5Z,8Z,11Z,14Z)) + Phosphate; catalysed by Phosphatidylglycerophosphatase and protein-tyrosine phosphatase 1 (Ptpmt1)
8. CDP-DG(22:6(4Z,7Z,10Z,13Z,16Z,19Z)/18:1(9Z)) + PG(18:1(11Z)/20:4(5Z,8Z,11Z,14Z)) => Cytidine monophosphate + CL(18:1(11Z)/20:4(5Z,8Z,11Z,14Z)/22:6(4Z,7Z,10Z,13Z,16Z,19Z)/18:1(9Z)); catalysed by Cardiolipin synthase (CMP-forming) (Crls1)

## Linked pathways
Glycolysis via Dihydroxyacetone phosphate

## Proteins
Glycerol-3-phosphate acyltransferase 1, mitochondrial (Gpam, Q61586); Phosphatidylglycerophosphatase and protein-tyrosine phosphatase 1 (Ptpmt1, Q66GT5); CDP-diacylglycerol--glycerol-3-phosphate 3-phosphatidyltransferase, mitochondrial (Pgs1, Q8BHF7); Phosphatidate cytidylyltransferase 2 (Cds2, Q99L43); 1-acyl-sn-glycerol-3-phosphate acyltransferase epsilon (Agpat5, Q9D1E8); Cardiolipin synthase (CMP-forming) (Crls1, Q80ZM8); Glycerol-3-phosphate dehydrogenase [NAD(+)], cytoplasmic (Gpd1, P13707)

## Metabolites
Arachidonyl-CoA; CDP-DG(18:1(11Z)/20:4(5Z,8Z,11Z,14Z)); CDP-DG(22:6(4Z,7Z,10Z,13Z,16Z,19Z)/18:1(9Z)); CL(18:1(11Z)/20:4(5Z,8Z,11Z,14Z)/22:6(4Z,7Z,10Z,13Z,16Z,19Z)/18:1(9Z)); Coenzyme A; Cytidine monophosphate; Cytidine triphosphate; Dihydroxyacetone phosphate; Glycerol 3-phosphate; Hydrogen Ion; LPA(18:1(11Z)/0:0); NAD; NADH; PA(18:1(11Z)/20:4(5Z,8Z,11Z,14Z)); PG(18:1(11Z)/20:4(5Z,8Z,11Z,14Z)); PGP(18:1(11Z)/20:4(5Z,8Z,11Z,14Z)); Phosphate; Pyrophosphate; Water; cis-Vaccenoyl-CoA

## Summary
Cardiolipin (CL) is an important component of the inner mitochondrial membrane where it constitutes about 20% of the total lipid composition. It is essential for the optimal function of numerous enzymes that are involved in mitochondrial energy metabolism (Wikipedia). Cardiolipin biosynthesis occurs mainly in the mitochondria, but there also exists an alternative synthesis route for CDP-diacylglycerol that takes place in the endoplasmic reticulum. This second route may supplement this pathway. All membrane-localized enzymes are coloured dark green in the image. First, dihydroxyacetone phosphate (or glycerone phosphate) from glycolysis is used by the cytosolic enzyme glycerol-3-phosphate dehydrogenase [NAD(+)] to synthesize sn-glycerol 3-phosphate. Second, the mitochondrial outer membrane enzyme glycerol-3-phosphate acyltransferase esterifies an acyl-group to the sn-1 position of sn-glycerol 3-phosphate to form 1-acyl-sn-glycerol 3-phosphate (lysophosphatidic acid or LPA). Third, the enzyme 1-acyl-sn-glycerol-3-phosphate acyltransferase converts LPA into phosphatidic acid (PA or 1,2-diacyl-sn-glycerol 3-phosphate) by esterifying an acyl-group to the sn-2 position of the glycerol backbone. PA is then transferred to the inner mitochondrial membrane to continue cardiolipin synthesis. Fourth, magnesium-dependent phosphatidate cytidylyltransferase catalyzes the conversion of PA into CDP-diacylglycerol. Fifth, CDP-diacylglycerol--glycerol-3-phosphate 3-phosphatidyltransferase synthesizes phosphatidylglycerophosphate (PGP). Sixth, phosphatidylglycerophosphatase and protein-tyrosine phosphatase dephosphorylates PGP to form phosphatidylglycerol (PG). Last, cardiolipin synthase catalyzes the synthesis of cardiolipin by transferring a phosphatidyl group from a second CDP-diacylglycerol to PG. It requires a divalent metal cation cofactor.